Naphthalene degradation in Staphylococcus aureus M1223
Subsystem of AGORA2 Staphylococcus aureus M1223, a genome-scale metabolic model of Staphylococcus aureus M1223, version 2.01. It holds 3 reactions and 1 gene.

1. salicylate,NADH:oxygen oxidoreductase, EC 1.14.13.1
   4-Hydroxymethylsalicylate + 2 H+ + NADH + O2 -> 4-Hydroxymethylcatechol + CO2 + H2O + NAD+  (cytosol)
   Genes: WWA_RS04925
   MetaNetX MNXR74932

2. salicylate,NADH:oxygen oxidoreductase, EC 1.14.13.1
   2 H+ + m-Cresotic acid + NADH + O2 -> 4-Methylcatechol + CO2 + H2O + NAD+  (cytosol)
   Genes: WWA_RS04925
   MetaNetX MNXR60327

3. salicylate,NADH:oxygen oxidoreductase, EC 1.14.13.1
   3-Methylsalicylate + 2 H+ + NADH + O2 -> 3-Methylcatechol + CO2 + H2O + NAD+  (cytosol)
   Genes: WWA_RS04925
   MetaNetX MNXR60320